One subsystem of AGORA2 Staphylococcus aureus subsp aureus VRS5, a genome-scale metabolic model of Staphylococcus aureus subsp aureus VRS5, version 2.01: 11 reactions and 12 genes.

- N6-(1,2-Dicarboxyethyl)-AMP <-> AMP + Fumarate in the cytosol. adenylsuccinate lyase (EC 4.3.2.2), encoded by MQI_RS14530. Rhea 16856; KEGG R01083; MetaNetX MNXR95493.
- (S)-2-[5-Amino-1-(5-phospho-D-ribosyl)imidazole-4-carboxamido]succinate <-> 5-Amino-1-(5-Phospho-D-ribosyl)imidazole-4-carboxamide + Fumarate in the cytosol. adenylosuccinate lyase (EC 4.3.2.2), encoded by MQI_RS14530. MetaNetX MNXR95494.
- 10-Formyltetrahydrofolate + 5-Amino-1-(5-Phospho-D-ribosyl)imidazole-4-carboxamide <-> 5-Formamido-1-(5-phospho-D-ribosyl)imidazole-4-carboxamide + 5,6,7,8-Tetrahydrofolate in the cytosol. Phosphoribosylaminoimidazolecarboxamide Formyltransferase (EC 2.1.2.3), encoded by 1116218.3.938_12.peg. Rhea 22195; KEGG R04560; MetaNetX MNXR95639.
- H2O + IMP <-> 5-Formamido-1-(5-phospho-D-ribosyl)imidazole-4-carboxamide in the cytosol. IMP Cyclohydrolase (EC 2.1.2.3, 3.5.4.10), encoded by 1116218.3.938_12.peg. Rhea 18448; KEGG R01127; MetaNetX MNXR100783.
- L-glutamine + H2O + 5-Phospho-alpha-D-ribose 1-diphosphate -> L-glutamate + Diphosphate + 5-Phospho-beta-D-ribosylamine in the cytosol. Glutamine Phosphoribosyldiphosphate Amidotransferase (EC 2.4.2.14), encoded by 1116218.3.935.peg. Rhea 14908; KEGG R01072; MetaNetX MNXR100287.
- ATP + Glycine + 5-Phospho-beta-D-ribosylamine -> ADP + N1-(5-Phospho-D-ribosyl)glycinamide + H+ + phosphate in the cytosol. phosphoribosylglycinamide synthetase (EC 6.3.4.13), encoded by 1116218.3.939.peg. MetaNetX MNXR69784.
- 10-Formyltetrahydrofolate + N1-(5-Phospho-D-ribosyl)glycinamide -> N2-Formyl-N1-(5-phospho-D-ribosyl)glycinamide + H+ + 5,6,7,8-Tetrahydrofolate in the cytosol. phosphoribosylglycinamide formyltransferase, irreversible (EC 2.1.2.2), encoded by 1116218.3.937_3.peg. MetaNetX MNXR2551.
- ATP + N2-Formyl-N1-(5-phospho-D-ribosyl)glycinamide + L-glutamine + H2O -> ADP + 2-(Formamido)-N1-(5-phospho-D-ribosyl)acetamidine + L-glutamate + H+ + phosphate in the cytosol. Phosphoribosylformylglycinamidine Synthase (EC 6.3.5.3), encoded by 1116218.3.932_7.peg or 1116218.3.933_6.peg or 1116218.3.934_5.peg. MetaNetX MNXR103165.
- ATP + 2-(Formamido)-N1-(5-phospho-D-ribosyl)acetamidine -> ADP + 5-amino-1-(5-phospho-D-ribosyl)imidazole + 2 H+ + phosphate in the cytosol. phosphoribosylaminoimidazole synthase (EC 6.3.3.1), encoded by 1116218.3.936_8.peg. MetaNetX MNXR103157.
- 5-amino-1-(5-phospho-D-ribosyl)imidazole + ATP + Bicarbonate -> 5-amino-1-(5-phospho-D-ribosyl)imidazole-4-carboxylate + ADP + H+ + phosphate in the cytosol. Phosphoribosylaminoimidazole carboxylase (EC 4.1.1.21), encoded by 1116218.3.929_22.peg or 1116218.3.930_15.peg. MetaNetX MNXR79878.
- 5-amino-1-(5-phospho-D-ribosyl)imidazole-4-carboxylate + L-aspartate + ATP -> (S)-2-[5-Amino-1-(5-phospho-D-ribosyl)imidazole-4-carboxamido]succinate + ADP + H+ + phosphate in the cytosol. phosphoribosylaminoimidazolesuccinocarboxamide synthase (EC 6.3.2.6), encoded by 1116218.3.931_10.peg. MetaNetX MNXR103158.

Subsystem: Purine synthesis